Cardiolipin Biosynthesis CL(i-13:0/i-13:0/i-15:0/i-17:0) (SMP0057379, PW058300)

Organism: Homo sapiens
Category: Disease

Reactions:
1. NADH + Dihydroxyacetone phosphate + Hydrogen Ion => NAD + Glycerol 3-phosphate; enzyme: Glycerol-3-phosphate dehydrogenase [NAD(+)], cytoplasmic (GPD1)
2. Isotridecanoyl-CoA + Glycerol 3-phosphate => Coenzyme A + LPA(i-13:0/0:0); enzyme: Glycerol-3-phosphate acyltransferase 1, mitochondrial (GPAM)
3. LPA(i-13:0/0:0) + Isotridecanoyl-CoA => Coenzyme A + PA(i-13:0/i-13:0); enzyme: 1-acyl-sn-glycerol-3-phosphate acyltransferase epsilon (AGPAT5)
4. Cytidine triphosphate + PA(i-13:0/i-13:0) => CDP-DG(i-13:0/i-13:0) + Pyrophosphate; enzyme: Phosphatidate cytidylyltransferase 2 (CDS2); EC 2.7.7.41
5. CDP-DG(i-13:0/i-13:0) + Glycerol 3-phosphate => Cytidine monophosphate + PGP(i-13:0/i-13:0); enzyme: CDP-diacylglycerol--glycerol-3-phosphate 3-phosphatidyltransferase, mitochondrial (PGS1); EC 2.7.8.5
6. Water + PGP(i-13:0/i-13:0) => Phosphate + PG(i-13:0/i-13:0); enzyme: Phosphatidylglycerophosphatase and protein-tyrosine phosphatase 1 (PTPMT1)
7. CDP-DG(i-15:0/i-17:0) + PG(i-13:0/i-13:0) => Cytidine monophosphate + CL(i-13:0/i-13:0/i-15:0/i-17:0); enzyme: Cardiolipin synthase (CRLS1)

Linked pathways:
Glycolysis via Dihydroxyacetone phosphate

Proteins:
Phosphatidate cytidylyltransferase 2 (CDS2, O95674); Cardiolipin synthase (CRLS1, Q9UJA2); CDP-diacylglycerol--glycerol-3-phosphate 3-phosphatidyltransferase, mitochondrial (PGS1, Q32NB8); Glycerol-3-phosphate acyltransferase 1, mitochondrial (GPAM, Q9HCL2); Glycerol-3-phosphate dehydrogenase [NAD(+)], cytoplasmic (GPD1, P21695); Phosphatidylglycerophosphatase and protein-tyrosine phosphatase 1 (PTPMT1, Q8WUK0); 1-acyl-sn-glycerol-3-phosphate acyltransferase epsilon (AGPAT5, Q9NUQ2)

Metabolites:
CDP-DG(i-13:0/i-13:0); CDP-DG(i-15:0/i-17:0); CL(i-13:0/i-13:0/i-15:0/i-17:0); Coenzyme A; Cytidine monophosphate; Cytidine triphosphate; Dihydroxyacetone phosphate; Glycerol 3-phosphate; Hydrogen Ion; Isotridecanoyl-CoA; LPA(i-13:0/0:0); NAD; NADH; PA(i-13:0/i-13:0); PG(i-13:0/i-13:0); PGP(i-13:0/i-13:0); Phosphate; Pyrophosphate; Water

Summary:
Cardiolipin (CL) is an important component of the inner mitochondrial membrane where it constitutes about 20% of the total lipid composition. It is essential for the optimal function of numerous enzymes that are involved in mitochondrial energy metabolism. (Wikipedia) Cardiolipin biosynthesis occurs mainly in the mitochondria, but there also exists an alternative synthesis route for CDP-diacylglycerol that takes place in the endoplasmic reticulum. This second route may supplement this pathway. All membrane-localized enzymes are coloured dark green in the image. First, dihydroxyacetone phosphate (or glycerone phosphate) from glycolysis is used by the cytosolic enzyme glycerol-3-phosphate dehydrogenase [NAD(+)] to synthesize sn-glycerol 3-phosphate. Second, the mitochondrial outer membrane enzyme glycerol-3-phosphate acyltransferase esterifies an acyl-group to the sn-1 position of sn-glycerol 3-phosphate to form 1-acyl-sn-glycerol 3-phosphate (lysophosphatidic acid or LPA). Third, the enzyme 1-acyl-sn-glycerol-3-phosphate acyltransferase converts LPA into phosphatidic acid (PA or 1,2-diacyl-sn-glycerol 3-phosphate) by esterifying an acyl-group to the sn-2 position of the glycerol backbone. PA is then transferred to the inner mitochondrial membrane to continue cardiolipin synthesis. Fourth, magnesium-dependent phosphatidate cytidylyltransferase catalyzes the conversion of PA into CDP-diacylglycerol. Fifth, CDP-diacylglycerol--glycerol-3-phosphate 3-phosphatidyltransferase synthesizes phosphatidylglycerophosphate (PGP). Sixth, phosphatidylglycerophosphatase and protein-tyrosine phosphatase dephosphorylates PGP to form phosphatidylglycerol (PG). Last, cardiolipin synthase catalyzes the synthesis of cardiolipin by transferring a phosphatidyl group from a second CDP-diacylglycerol to PG. It requires a divalent metal cation cofactor. Newly synthesized cardiolipins undergo remodeling, a process carried out by the enzyme tafazzin. A mutated tafazzin gene disrupts this post-synthetic remodeling and causes Barth syndrome (BTHS), an X-linked human disease (PMID: 16973164). BTHS patients seem to lack acyl specificity and consequently, many potential cardiolipin species can exist (PMID: 16226238).

References:
PMID 16678169, PMID 21173190, PMID 22409430, PMID 18238778, PMID 16460752, PMID 24549054, PMID 7772607, PMID 14702039, PMID 17974005